# Cardiolipin Biosynthesis CL(12:0/14:0/i-16:0/19:0) (PW191896)

Organism: Homo sapiens
Category: Metabolic

## Summary
Cardiolipin (CL) is an important component of the inner mitochondrial membrane where it constitutes about 20% of the total lipid composition. It is essential for the optimal function of numerous enzymes that are involved in mitochondrial energy metabolism (Wikipedia). Cardiolipin biosynthesis occurs mainly in the mitochondria, but there also exists an alternative synthesis route for CDP-diacylglycerol that takes place in the endoplasmic reticulum. This second route may supplement this pathway. All membrane-localized enzymes are coloured dark green in the image. First, dihydroxyacetone phosphate (or glycerone phosphate) from glycolysis is used by the cytosolic enzyme glycerol-3-phosphate dehydrogenase [NAD(+)] to synthesize sn-glycerol 3-phosphate. Second, the mitochondrial outer membrane enzyme glycerol-3-phosphate acyltransferase esterifies an acyl-group to the sn-1 position of sn-glycerol 3-phosphate to form 1-acyl-sn-glycerol 3-phosphate (lysophosphatidic acid or LPA). Third, the enzyme 1-acyl-sn-glycerol-3-phosphate acyltransferase converts LPA into phosphatidic acid (PA or 1,2-diacyl-sn-glycerol 3-phosphate) by esterifying an acyl-group to the sn-2 position of the glycerol backbone. PA is then transferred to the inner mitochondrial membrane to continue cardiolipin synthesis. Fourth, magnesium-dependent phosphatidate cytidylyltransferase catalyzes the conversion of PA into CDP-diacylglycerol. Fifth, CDP-diacylglycerol--glycerol-3-phosphate 3-phosphatidyltransferase synthesizes phosphatidylglycerophosphate (PGP). Sixth, phosphatidylglycerophosphatase and protein-tyrosine phosphatase dephosphorylates PGP to form phosphatidylglycerol (PG). Last, cardiolipin synthase catalyzes the synthesis of cardiolipin by transferring a phosphatidyl group from a second CDP-diacylglycerol to PG. It requires a divalent metal cation cofactor.

## References
PMID 16678169, PMID 21173190, PMID 22409430, PMID 16460752